One subsystem of Path2Models BMID000000141758, a genome-scale metabolic model of Bradyrhizobium sp. (strain BTAi1 / ATCC BAA-1182): 26 reactions and 22 genes.
The model assigns no subsystems; reactions are grouped by the KEGG pathway of their KEGG reaction, so a group may be only a fragment of its pathway. Arrows are two-way because the pipeline did not curate directions.

reaction | equation | compartment | EC | gene rule | PMID
dihydrofolate:NAD+ oxidoreductase | H(+) + NADH(2-) + folate <-> dihydrofolate(2-) + NAD(+) | intracellular | 1.5.1.3 | BBta_6098 | -
5,6,7,8-tetrahydrofolate:NAD+ oxidoreductase | H(+) + NADH(2-) + dihydrofolate(2-) <-> (6S)-5,6,7,8-tetrahydrofolate + NAD(+) | intracellular | 1.5.1.3 | BBta_6098 | -
5,6,7,8-tetrahydrofolate:NAD+ oxidoreductase | 2 H(+) + 2 NADH(2-) + folate <-> (6S)-5,6,7,8-tetrahydrofolate + 2 NAD(+) | intracellular | 1.5.1.3 | BBta_6098 | -
5,6,7,8-tetrahydrofolate:NADP+ oxidoreductase | H(+) + dihydrofolate(2-) + NADPH <-> NADP(+) + (6S)-5,6,7,8-tetrahydrofolate | intracellular | 1.5.1.3 | BBta_6098 or MetaCyc_GJBR_5841_MONOMER | -
dihydrofolate:NADP+ oxidoreductase | H(+) + NADPH + folate <-> dihydrofolate(2-) + NADP(+) | intracellular | 1.5.1.3 | BBta_6098 | -
7,8-dihydropteroate:L-glutamate ligase (ADP-forming) | H(+) + dihydrofolate(2-) + ADP + phosphate <-> ATP + L-glutamate + 7,8-dihydropteroate | intracellular | 6.3.2.12, 6.3.2.17 | BBta_0094 or MetaCyc_GJBR_90_MONOMER | -
2-amino-4-hydroxy-6-hydroxymethyl-7,8-dihydropteridine-diphosphate:4-aminobenzoate 2-amino-4-hydroxydihydropteridine-6-methenyltransferase | 2-Amino-4-hydroxy-6-hydroxymethyl-7,8-dihydropteridine diphosphate + 4-aminobenzoate <-> diphosphate(3-) + 7,8-dihydropteroate | intracellular | 2.5.1.15 | BBta_3026 or MetaCyc_GJBR_2877_MONOMER | -
2-amino-4-hydroxy-6-hydroxymethyl-7,8-dihydropteridine:4-aminobenzoate 2-amino-4-hydroxydihydropteridine-6-methenyltransferase | H2O + 7,8-dihydropteroate <-> 4-aminobenzoate + 2-amino-6-(hydroxymethyl)-7,8-dihydropteridin-4-ol | intracellular | 2.5.1.15 | BBta_3026 | -
ATP:2-amino-4-hydroxy-6-hydroxymethyl-7,8-dihydropteridine 6'-pyrophosphotransferase | H(+) + 2-Amino-4-hydroxy-6-hydroxymethyl-7,8-dihydropteridine diphosphate + AMP <-> ATP + 2-amino-6-(hydroxymethyl)-7,8-dihydropteridin-4-ol | intracellular | 2.7.6.3 | BBta_3024 or MetaCyc_GJBR_2875_MONOMER | -
2-amino-4-hydroxy-6-(D-erythro-1,2,3-trihydroxypropyl)-7,8-dihydropteridine glycolaldehyde-lyase | 7,8-dihydroneopterin <-> glycolaldehyde + 2-amino-6-(hydroxymethyl)-7,8-dihydropteridin-4-ol | intracellular | 4.1.2.25 | BBta_3025 or MetaCyc_GJBR_2876_MONOMER | -
GTP 8,9-lyase (cyclic pyranopterin monophosphate-forming) | H2O + GTP <-> diphosphate(3-) + cyclic pyranopterin monophosphate hydrate | intracellular | 4.1.99.18 | BBta_3480 or BBta_4484 | -
R09395 | cyclic pyranopterin monophosphate hydrate + 2 a sulfur acceptor <-> Molybdopterin | intracellular | - | BBta_1724 or BBta_1725 | -
R04638 | H2O + 7,8-dihydroneopterin 3'-triphosphate(4-) <-> H(+) + diphosphate(3-) + 7,8-dihydroneopterin 3'-phosphate(2-) | intracellular | 3.6.1.-, 3.6.1.n4 | - | -
R04621 | phosphate + 7,8-dihydroneopterin <-> 7,8-dihydroneopterin 3'-phosphate(2-) + H2O | intracellular | 3.6.1.- | - | -
Tetrahydrofolyl-[Glu](n):L-glutamate gamma-ligase (ADP-forming) | Tetrahydrofolyl-[Glu](n) + ATP + L-glutamate <-> Tetrahydrofolyl-[Glu](n) + ADP + phosphate | intracellular | 6.3.2.17 | BBta_0094 | -
Tetrahydrofolate:L-glutamate gamma-ligase (ADP-forming) | ATP + (6S)-5,6,7,8-tetrahydrofolate + L-glutamate <-> a tetrahydrofolate-glutamate + ADP + phosphate | intracellular | 6.3.2.17 | BBta_0094 | -
5,6,7,8-tetrahydrofolate:NADP+ oxidoreductase | 2 H(+) + 2 NADPH + folate <-> 2 NADP(+) + (6S)-5,6,7,8-tetrahydrofolate | intracellular | 1.5.1.3 | BBta_6098 | -
7-aminomethyl-7-carbaguanine:NADP+ oxidoreductase | 3 H(+) + 7-cyano-7-deazaguanine + 2 NADPH <-> 7-ammoniomethyl-7-deazaguanine + 2 NADP(+) | intracellular | 1.7.1.13 | BBta_4472 or MetaCyc_GJBR_4268_MONOMER | -
GTP 8,9-hydrolase | H(+) + H2O + GTP <-> Formamidopyrimidine nucleoside triphosphate | intracellular | 3.5.4.16 | BBta_2960 or BBta_5183 | -
formamidopyrimidine nucleoside triphosphate amidohydrolase | H2O + Formamidopyrimidine nucleoside triphosphate <-> 2 H(+) + formate + triaminopyrimidine triphosphate | intracellular | 3.5.4.16 | BBta_2960 or BBta_5183 | -
2,5-Diaminopyrimidine nucleoside triphosphate mutase | H(+) + triaminopyrimidine triphosphate <-> 2,5-Diamino-6-(5'-triphosphoryl-3',4'-trihydroxy-2'-oxopentyl)- amino-4-oxopyrimidine | intracellular | 3.5.4.16 | BBta_2960 or BBta_5183 | -
2-Amino-4-hydroxy-6-(erythro-1,2,3-trihydroxypropyl) dihydropteridine triphosphate hydrolase | H(+) + H2O + 7,8-dihydroneopterin 3'-triphosphate(4-) <-> 2,5-Diamino-6-(5'-triphosphoryl-3',4'-trihydroxy-2'-oxopentyl)- amino-4-oxopyrimidine | intracellular | 3.5.4.16 | BBta_2960 or BBta_5183 | -
7-carboxy-7-carbaguanine:ammonia ligase (ADP-forming) | H(+) + H2O + 7-cyano-7-deazaguanine + ADP + phosphate <-> NH4(+) + ATP + 7-carboxy-7-deazaguanine | intracellular | 6.3.4.20 | BBta_4081 | -
2-Amino-4-hydroxy-6-(erythro-1,2,3-trihydroxypropyl) dihydropteridine triphosphate phosphohydrolase (alkaline optimum) | 3 H2O + 7,8-dihydroneopterin 3'-triphosphate(4-) <-> 2 H(+) + 3 phosphate + 7,8-dihydroneopterin | intracellular | 3.1.3.1 | BBta_0250 | -
2-amino-4-hydroxy-6-(erythro-1,2,3-trihydroxypropyl) dihydropteridine triphosphate lyase | H(+) + triphosphate(4-) + 6-pyruvoyl-5,6,7,8-tetrahydropterin <-> H(+) + 7,8-dihydroneopterin 3'-triphosphate(4-) | intracellular | 4.2.3.12 | BBta_2297 or MetaCyc_GJBR_2199_MONOMER | -
7,8-dihydroneopterin 3'-triphosphate acetaldehyde-lyase (6-carboxy-5,6,7,8-tetrahydropterin and triphosphate-forming) | H(+) + H2O + 7,8-dihydroneopterin 3'-triphosphate(4-) <-> 2 H(+) + 6-carboxy-5,6,7,8-tetrahydropterin + triphosphate(4-) + acetaldehyde | intracellular | 4.1.2.50 | BBta_2297 | -

Subsystem: Folate biosynthesis